# Protein export - Chlamydia pecorum P787
KEGG pathway cpec03060
Organism: Chlamydia pecorum P787 (Prokaryotes > Bacteria > Chlamydiota > Chlamydia)
Genes are placed on KEGG's reference pathway by orthology. The organism may not use every step.
Class: Genetic Information Processing > Folding, sorting and degradation

The protein export is the active transport of proteins from the cytoplasm to the exterior of the cell, or to the periplasmic compartment in Gram-negative bacteria. The sec dependent pathway is the general protein export system that transports newly synthesized proteins into or across the cell membrane. The translocation channel is formed from a conserved trimeric membrane protein complex, called the Sec61/SecY complex. The twin-arginine translocation (Tat) pathway is another protein transport system that transports folded proteins in bacteria, archaea, and chloroplasts. Many Tat systems comprise three functionally different membrane proteins, TatA, TatB, and TatC, but TatA and TatE seem to have overlapping functions, with TatA having by far the more important role.

Genes
- secY (CPE3_0114): preprotein translocase subunit SecY [K03076]
- secE (CPE3_0663): preprotein translocase, SecE subunit [K03073]
- secG (CPE3_0309): preprotein translocase, SecG subunit [K03075]
- secD_secF (CPE3_0183): bifunctional preprotein translocase subunit SecD/SecF [K12257]
- yajC (CPE3_0840): preprotein translocase, YajC subunit [K03210]
- CPE3_0457: putative inner membrane protein [K03217]
- secA (CPE3_0885): preprotein translocase, SecA subunit [K03070; EC 7.4.2.8]
- ffh (CPE3_0624): signal recognition particle protein [K03106; EC 3.6.5.4]
- ftsY (CPE3_0758): signal recognition particle-docking protein [K03110]
- CPE3_0629: signal peptidase I [K03100; EC 3.4.21.89]
- lspA (CPE3_0215): lipoprotein signal peptidase [K03101; EC 3.4.23.36]
